AGORA2 Campylobacter jejuni subsp jejuni LMG 23216: Reactions with no subsystem
Organism: Campylobacter jejuni subsp jejuni LMG 23216
18 reactions and 7 genes.

1. ATP synthase (four protons for one ATP), periplasmatic
   ADP [cytosol] + 4 H+ [periplasm] + phosphate [cytosol] -> ATP [cytosol] + H2O [cytosol] + 3 H+ [cytosol]

2. cytochrome oxidase bd (ubiquinol-8: 2 protons), periplasmatic
   2 H+ [cytosol] + 0.5 O2 [cytosol] + Ubiquinol-8 [cytosol] -> H2O [cytosol] + 2 H+ [periplasm] + Ubiquinone-8 [cytosol]

3. hydrogenase (ubiquinone-8: 2 protons), periplasmatic
   Hydrogen [cytosol] + 2 H+ [cytosol] + Ubiquinone-8 [cytosol] -> 2 H+ [periplasm] + Ubiquinol-8 [cytosol]

4. NADH dehydrogenase (ubiquinone-8 & 3.5 protons), periplasmatic
   4.5 H+ [cytosol] + NADH [cytosol] + Ubiquinone-8 [cytosol] -> 3.5 H+ [periplasm] + NAD+ [cytosol] + Ubiquinol-8 [cytosol]

5. Ammonia-forming cytochrome c nitrite reductase, periplasmic (Ubiquinol), periplasmatic
   2 H+ [periplasm] + Nitrite [periplasm] + 3 Ubiquinol-8 [cytosol] -> 2 H2O [periplasm] + Ammonium [periplasm] + 3 Ubiquinone-8 [cytosol]

6. sn-glycerol 3-phosphate:quinone oxidoreductase
   Glycerol 3-phosphate + Chinone <-> Dihydroxyacetone phosphate + Hydroquinone  (cytosol)
   Genes: WP_002870819.1

7. cytochrome-c oxidase (2 protons), EC 1.9.3.1
   2 Ferrocytochrome C + 2 H+ + 0.5 O2 -> 2 Ferricytochrome c + H2O  (cytosol)
   Genes: CJE100_RS04515 or CJE100_RS04520 or CJE100_RS04525 or CJE100_RS04530

8. Cytochrome c nitrite reductase, EC 1.7.2.2
   6 Ferricytochrome c + 2 H2O + Ammonium <-> 6 Ferrocytochrome C + 8 H+ + Nitrite  (cytosol)
   Genes: CJE100_RS01275

9. Cytochrome oxidase, proton pump (Menaquinol), periplasmatic
   4 H+ [cytosol] + Menaquinol 8 [cytosol] + 0.5 O2 [cytosol] -> H2O [cytosol] + 4 H+ [periplasm] + Menaquinone 8 [cytosol]

10. Hydrogenase (menaquinone8: 2 protons), periplasmatic
   Hydrogen [cytosol] + 2 H+ [cytosol] + Menaquinone 8 [cytosol] -> 2 H+ [periplasm] + Menaquinol 8 [cytosol]

11. cytochrome oxidase bd (menaquinol-8: 2 protons), periplasmatic
   2 H+ [cytosol] + Menaquinol 8 [cytosol] + 0.5 O2 [cytosol] -> H2O [cytosol] + 2 H+ [periplasm] + Menaquinone 8 [cytosol]

12. bio1
   0.0030965 10-Formyltetrahydrofolate + 0.0030965 2-Demethylmenaquinone 8 + 0.0030965 5-Methyltetrahydrofolate + 0.0030965 acyl carrier protein + 0.025011 Peptidoglycan polymer (n subunits) + 0.0030965 Adenosylcobalamin + 0.42793 L-alanine + 0.0030965 S-Adenosyl-L-methionine + 0.2467 L-arginine + 0.20083 L-asparagine + 0.20083 L-aspartate + 40.1102 ATP + 0.0030965 calcium(2+) + 0.0030965 Chloride + 0.010648 cardiolipin (tetraoctadecanoyl, n-C18:0) + 0.010648 cardiolipin (14-methyl-hexadecanoyl, anteiso-C17) + 0.010648 cardiolipin (15-methyl-hexadecanoyl, iso-C17) + 0.0030965 CoA + 0.0030965 Co2+ + 0.025011 core oligosaccharide lipid A + 0.084104 CTP + 0.0030965 Cu2+ + 0.076147 L-cysteine + 0.022337 dATP + 0.0097105 dCTP + 0.0097105 dGTP + DNA replication + 0.02504 dTDP-L-rhamnose + 0.022337 dTTP + 0.0030965 FAD + 0.0030965 Fe2+ + 0.0030965 Fe3+ + 0.21909 L-glutamine + 0.21909 L-glutamate + 0.50987 Glycine + 0.0030965 Reduced glutathione + 0.13541 GTP + 35.5403 H2O + 0.079264 L-histidine + 0.2418 L-isoleucine + 0.0030965 potassium + 0.02504 KDO(2)-lipid IV(A) with laurate + 0.37539 L-leucine + 0.28544 L-lysine + 0.1278 L-methionine + 0.0030965 magnesium + 0.0030965 Mn2+ + 0.0030965 Menaquinone 8 + 0.0030965 NAD+ + 0.0030965 NADP+ + 0.010648 phosphatidylethanolamine (dioctadecanoyl, n-C18:0) + 0.010648 Phosphatidylethanolamine (14-methyl-hexadecanoyl, anteiso-C17) + 0.010648 Phosphatidylethanolamine (15-methyl-hexadecanoyl, iso-C17) + 0.010648 Phosphatidylglycerol (dioctadecanoyl, n-C18:0) + 0.010648 Phosphatidylglycerol (14-methyl-hexadecanoyl, anteiso-C17) + 0.010648 Phosphatidylglycerol (15-methyl-hexadecanoyl, iso-C17) + 0.15452 L-phenylalanine + 0.0030965 Protoheme + 0.18435 L-proline + Protein biosynthesis + 0.0030965 Putrescine + 0.0030965 Pyridoxal 5-phosphate + 0.0030965 Ubiquinone-8 + 0.0030965 Riboflavin + RNA transcription + 0.17946 L-serine + 0.0030965 Siroheme + 0.0030965 sulfate + 0.0030965 Spermidine + 0.0030965 5,6,7,8-Tetrahydrofolate + 0.0030965 Thiamine diphosphate + 0.21107 L-threonine + 0.047202 L-tryptophan + 0.12068 L-tyrosine + 0.025011 Undecaprenyl diphosphate + 0.090832 UTP + 0.35223 L-valine + 0.0030965 Zinc -> 0.025011 Peptidoglycan polymer (n-1 subunits) + 40 ADP + 0.0030965 apoprotein + Produced biomass + 0.0030965 Cobinamide + 0.0030965 5,6-Dimethylbenzimidazole + 40 H+ + 39.9969 phosphate + 0.48461 Diphosphate  (cytosol)

13. Dimethyl sulfoxide reductase (Menaquinol), periplasmatic
   Dimethyl sulfoxide [periplasm] + Menaquinol 8 [cytosol] -> Dimethyl sulfide [periplasm] + H2O [periplasm] + Menaquinone 8 [cytosol]

14. Ammonia-forming cytochrome c nitrite reductase, periplasmic (Menaquinol), periplasmatic
   2 H+ [periplasm] + 3 Menaquinol 8 [cytosol] + Nitrite [periplasm] -> 2 H2O [periplasm] + 3 Menaquinone 8 [cytosol] + Ammonium [periplasm]

15. Trimethylamine N-oxide reductase menaquinol 8 (extracellular) irreversible, periplasmatic
   H+ [periplasm] + Menaquinol 8 [cytosol] + Trimethylamine N-oxide [periplasm] -> H2O [periplasm] + Menaquinone 8 [cytosol] + trimethylamine [periplasm]

16. Trimethylamine N-oxide reductase demethylmenaquinol 8 (extracellular), periplasmatic
   2-Demethylmenaquinol 8 [cytosol] + H+ [periplasm] + Trimethylamine N-oxide [periplasm] <-> 2-Demethylmenaquinone 8 [cytosol] + H2O [periplasm] + trimethylamine [periplasm]

17. Hydrogenase (Demethylmenaquinone-8: 2 protons), EC 1.12.99.6
   2-Demethylmenaquinone 8 + Hydrogen -> 2-Demethylmenaquinol 8  (cytosol)
   Genes: unknown gene and CJE100_RS06210

18. Dimethyl sulfoxide reductase (2-demethylmenaquinone), periplasmatic
   2-Demethylmenaquinol 8 [cytosol] + Dimethyl sulfoxide [periplasm] -> 2-Demethylmenaquinone 8 [cytosol] + Dimethyl sulfide [periplasm] + H2O [periplasm]

Genes: CJE100_RS04515, CJE100_RS04520, CJE100_RS04525, CJE100_RS04530, CJE100_RS06210, CJE100_RS01275, WP_002870819.1